Path2Models BMID000000140406: genome-scale metabolic model of Micavibrio aeruginosavorus (strain ARL-13)
Generated automatically from KEGG and MetaCyc with the SuBliMinaL Toolbox for the Path2Models project (PMID 24180668). The file also holds 1416 placeholder transport steps without genes, one for each metabolite, which are not listed.

The model has 1352 reactions, 2771 metabolites and 812 genes. Metabolites by compartment: intracellular 1369, extracellular 1369, biomass 33.
The model assigns no subsystems; reactions are grouped by the KEGG pathway of their KEGG reaction, so a group may be only a fragment of its pathway. Arrows are two-way because the pipeline did not curate directions.

Subsystems (reactions, genes):
- Reactions with no subsystem: 505, 272
- Purine metabolism: 72, 71
- Pyrimidine metabolism: 56, 64
- Fatty acid biosynthesis: 44, 14
- Glycolysis / Gluconeogenesis: 37, 49
- Pyruvate metabolism: 34, 41
- Arginine and proline metabolism: 32, 24
- Amino sugar and nucleotide sugar metabolism: 29, 36
- Carbon fixation pathways in prokaryotes: 28, 46
- Valine, leucine and isoleucine degradation: 27, 28
- Porphyrin and chlorophyll metabolism: 27, 25
- Fatty acid degradation: 26, 11
- Alanine, aspartate and glutamate metabolism: 26, 31
- Citrate cycle (TCA cycle): 25, 32
- Butanoate metabolism: 24, 32
- Aminoacyl-tRNA biosynthesis: 24, 44
- Glycine, serine and threonine metabolism: 23, 40
- One carbon pool by folate: 23, 13
- Methane metabolism: 22, 43
- Glyoxylate and dicarboxylate metabolism: 22, 25
- Cysteine and methionine metabolism: 22, 24
- Carbon fixation in photosynthetic organisms: 20, 28
- Fatty acid elongation: 20, 10
- Phenylalanine, tyrosine and tryptophan biosynthesis: 20, 22
- Nicotinate and nicotinamide metabolism: 19, 16
- Pentose phosphate pathway: 18, 23
- Propanoate metabolism: 18, 16
- Ubiquinone and other terpenoid-quinone biosynthesis: 17, 8
- Valine, leucine and isoleucine biosynthesis: 17, 15
- Phenylalanine metabolism: 17, 12
- Terpenoid backbone biosynthesis: 16, 19
- Lysine biosynthesis: 16, 23
- Starch and sucrose metabolism: 15, 11
- Lipopolysaccharide biosynthesis: 15, 18
- Vitamin B6 metabolism: 15, 7
- Peptidoglycan biosynthesis: 14, 20
- Glycerophospholipid metabolism: 14, 16
- Fructose and mannose metabolism: 13, 17
- Folate biosynthesis: 13, 6
- Galactose metabolism: 11, 9
- Riboflavin metabolism: 11, 4
- Tryptophan metabolism: 10, 12
- Biotin metabolism: 10, 7
- Lysine degradation: 9, 13
- Tyrosine metabolism: 9, 10
- Pantothenate and CoA biosynthesis: 9, 10
- Cyanoamino acid metabolism: 8, 8
- Inositol phosphate metabolism: 7, 5
- Sulfur metabolism: 7, 14
- Geraniol degradation: 7, 3
- Histidine metabolism: 7, 3
- Biosynthesis of unsaturated fatty acids: 6, 8
- Benzoate degradation: 6, 10
- D-Glutamine and D-glutamate metabolism: 6, 15
- Nitrogen metabolism: 6, 11
- Tropane, piperidine and pyridine alkaloid biosynthesis: 6, 4
- Chlorocyclohexane and chlorobenzene degradation: 6, 2
- Selenocompound metabolism: 6, 8
- Glycerolipid metabolism: 6, 7
- alpha-Linolenic acid metabolism: 6, 4
- Steroid degradation: 6, 0
- C5-Branched dibasic acid metabolism: 5, 6
- Glutathione metabolism: 5, 7
- beta-Alanine metabolism: 5, 3
- Taurine and hypotaurine metabolism: 4, 7
- Streptomycin biosynthesis: 4, 4
- Toluene degradation: 4, 5
- Phenylpropanoid biosynthesis: 4, 2
- Xylene degradation: 4, 2
- Biosynthesis of siderophore group nonribosomal peptides: 4, 2
- Pentose and glucuronate interconversions: 3, 5
- Synthesis and degradation of ketone bodies: 3, 6
- Glucosinolate biosynthesis: 3, 3
- Styrene degradation: 3, 5
- D-Arginine and D-ornithine metabolism: 3, 1
- D-Alanine metabolism: 3, 5
- Carotenoid biosynthesis: 3, 1
- Isoquinoline alkaloid biosynthesis: 2, 1
- Caprolactam degradation: 2, 2
- Dioxin degradation: 2, 2
- Fluorobenzoate degradation: 2, 1
- Phosphonate and phosphinate metabolism: 2, 2
- Butirosin and neomycin biosynthesis: 2, 2
- Lipoic acid metabolism: 2, 1
- Thiamine metabolism: 2, 2
- Limonene and pinene degradation: 2, 1
- Sphingolipid metabolism: 2, 1
- Aminobenzoate degradation: 1, 4
- Novobiocin biosynthesis: 1, 1
- Polyketide sugar unit biosynthesis: 1, 1
- Biosynthesis of vancomycin group antibiotics: 1, 1
- Tetracycline biosynthesis: 1, 4
- Aflatoxin biosynthesis: 1, 4
- Zeatin biosynthesis: 1, 1
- Biosynthesis of ansamycins: 1, 1
- Ascorbate and aldarate metabolism: 1, 1
- Retinol metabolism: 1, 3

Biomass reaction BIOMASS_REACTION: glycine + L-tyrosine zwitterion + L-aspartate(1-) + L-lysinium(1+) + L-threonine zwitterion + L-isoleucine zwitterion + L-leucine zwitterion + L-valine zwitterion + L-argininium(1+) + L-asparagine zwitterion + glutamate(1-) + L-glutamine zwitterion + L-proline + L-histidine zwitterion + L-alanine zwitterion + L-serine + L-cysteine zwitterion + L-methionine zwitterion + L-phenylalanine + L-tryptophan zwitterion + AMP + GMP(3-) + CMP + UMP(2-) + dAMP + dGMP(2-) + dCMP(2-) + dTMP + glycogen + ATP => ADP + phosphate + biomass